Oxidative phosphorylation - Rhodococcus sp. NJ-530
KEGG pathway rhon00190
Organism: Rhodococcus sp. NJ-530 (Prokaryotes > Bacteria > Actinomycetota > Rhodococcus)
The steps and any description are KEGG's general ones. This genome's genes are matched to them by orthology.
Only part of this genome's gene assignments is listed here.
Class: Metabolism > Energy metabolism

## Reactions
  Ubiquinone + NADH + H+ => Ubiquinol + NAD+. Ubiquinone + NADH + H+ + 4 H+ <=> Ubiquinol + NAD+ + 4 H+ (R11945, EC 7.1.1.2). Catalysed by NADH-quinone oxidoreductase subunit E: nuoE (EHW12_13355); NADH-quinone oxidoreductase subunit F: nuoF (EHW12_13350); NADH-quinone oxidoreductase subunit H: nuoH (EHW12_13340); NADH-quinone oxidoreductase subunit I: nuoI (EHW12_13335); NADH-quinone oxidoreductase subunit N: nuoN (EHW12_13310).

## Other genes on the map
  cydB (EHW12_23960): cytochrome bd ubiquinol oxidase subunit II [K00426; EC 7.1.1.7]
  EHW12_11710: RNA degradosome polyphosphate kinase [K00937; EC 2.7.4.1]
  atpB (EHW12_19355): F-type H+-transporting ATPase subunit a [K02108]
  EHW12_19345: F0F1 ATP synthase subunit B [K02109]
  atpD (EHW12_19325): F-type H+/Na+-transporting ATPase subunit beta [K02112; EC 7.1.2.2, 7.2.2.1]
  ctaD (EHW12_05895): cytochrome c oxidase subunit I [K02274; EC 7.1.1.9]
  ctaD (EHW12_11425): cytochrome c oxidase subunit I [K02274; EC 7.1.1.9]
  ctaD (EHW12_22600): cytochrome c oxidase subunit I [K02274; EC 7.1.1.9]
  ctaD (EHW12_31990): cytochrome c oxidase subunit I [K02274; EC 7.1.1.9]
  ppk2 (EHW12_07550): polyphosphate kinase [K22468; EC 2.7.4.34]
  ppk2 (EHW12_12665): polyphosphate kinase [K22468; EC 2.7.4.34]
  ppk2 (EHW12_22775): polyphosphate kinase [K22468; EC 2.7.4.34]

## Modules complete in this genome
  Cytochrome c oxidase, prokaryotes (M00155)
  F-type ATPase, prokaryotes and chloroplasts (M00157)
